One subsystem of filtered-Reactions.tbl (DriesClose/Validation-PaRMMoSaHN), a genome-scale metabolic model of an organism or community that the file does not name: 4 reactions and 1 gene.

1. rxn03391, EC 2.1.1.201
   S-Adenosyl-L-methionine + 2-Hexaprenyl-6-methoxy-1,4-benzoquinone -> H+ + S-Adenosyl-homocysteine + 2-Hexaprenyl-3-methyl-6-methoxy-1,4-benzoquinone  (cytosol)
   Genes: KDHFCO_03975
   KEGG R04983; MetaNetX MNXR109269

2. rxn03397_c0, EC 2.1.1.201
   S-Adenosyl-L-methionine + 2-Octaprenyl-6-methoxy-1,4-benzoquinone -> H+ + S-Adenosyl-homocysteine + 2-Octaprenyl-3-methyl-6-methoxy-1,4-benzoquinone  (cytosol)
   Genes: KDHFCO_03975
   KEGG R04990; MetaNetX MNXR105158

3. 2-Octaprenyl-6-methoxy-benzoquinol methylase, EC 2.1.1.201
   S-Adenosyl-L-methionine + 2-Octaprenyl-6-methoxy-1,4-benzoquinol -> H+ + S-Adenosyl-homocysteine + 2-Octaprenyl3-methyl-6-methoxy- 1,4-benzoquinol  (cytosol)
   Genes: KDHFCO_03975

4. R08774, EC 2.1.1.201
   S-Adenosyl-L-methionine + 2-Polyprenyl-6-methoxy-1,4-benzoquinone -> H+ + S-Adenosyl-homocysteine + 2-Polyprenyl-3-methyl-6-methoxy-1,4-benzoquinone  (cytosol)
   Genes: KDHFCO_03975

Subsystem: ubiquinol-10 biosynthesis (prokaryotic)